Metabolic pathways - Azospirillum sp. TSA2s (part 2 of 5)
KEGG pathway azp01100
Organism: Azospirillum sp. TSA2s (Prokaryotes > Bacteria > Alphaproteobacteria > Azospirillum)
Genes are placed on KEGG's reference pathway by orthology. The organism may not use every step.
Only part of this genome's gene assignments is listed here.

[Trehalose biosynthesis, D-glucose-1P => trehalose (module M00565, complete in this genome)]
(6) 1-alpha-D-[(1->4)-alpha-D-Glucosyl](n-1)-alpha-D-glucopyranoside <=> alpha,alpha-Trehalose. 1-alpha-D-[(1->4)-alpha-D-Glucosyl](n-1)-alpha-D-glucopyranoside + H2O <=> alpha,alpha-Trehalose + Maltodextrin (R11256, EC 3.2.1.141). Catalysed by maltooligosyltrehalose trehalohydrolase: treZ (E6C67_32525).

[UDP-MurNAc biosynthesis, Fru-6P => UDP-MurNAc (module M00995, complete in this genome)]
(1) D-Fructose 6-phosphate <=> D-Glucosamine 6-phosphate. Reaction R00768.
(2) D-Glucosamine 6-phosphate <=> alpha-D-Glucosamine 1-phosphate. Reaction R02060.
(3) alpha-D-Glucosamine 1-phosphate <=> N-Acetyl-alpha-D-glucosamine 1-phosphate. Acetyl-CoA + alpha-D-Glucosamine 1-phosphate <=> CoA + N-Acetyl-alpha-D-glucosamine 1-phosphate (R05332, EC 2.3.1.157). Catalysed by bifunctional UDP-N-acetylglucosamine pyrophosphorylase / glucosamine-1-phosphate N-acetyltransferase: glmU (E6C67_18690).
(4) N-Acetyl-alpha-D-glucosamine 1-phosphate <=> UDP-N-acetyl-alpha-D-glucosamine. UTP + N-Acetyl-alpha-D-glucosamine 1-phosphate <=> Diphosphate + UDP-N-acetyl-alpha-D-glucosamine (R00416, EC 2.7.7.23). Catalysed by bifunctional UDP-N-acetylglucosamine pyrophosphorylase / glucosamine-1-phosphate N-acetyltransferase: glmU.
(5) UDP-N-acetyl-alpha-D-glucosamine <=> UDP-N-acetyl-3-(1-carboxyvinyl)-D-glucosamine. Phosphoenolpyruvate + UDP-N-acetyl-alpha-D-glucosamine <=> UDP-N-acetyl-3-(1-carboxyvinyl)-D-glucosamine + Orthophosphate (R00660, EC 2.5.1.7). Catalysed by UDP-N-acetylglucosamine 1-carboxyvinyltransferase: murA (E6C67_24225).
(6) UDP-N-acetyl-3-(1-carboxyvinyl)-D-glucosamine <=> UDP-N-acetylmuramate. UDP-N-acetylmuramate + NAD+ <=> UDP-N-acetyl-3-(1-carboxyvinyl)-D-glucosamine + NADH + H+ (R03191, EC 1.3.1.98). Catalysed by UDP-N-acetylmuramate dehydrogenase: murB (E6C67_23610). Alternatively: UDP-N-acetylmuramate + NADP+ <=> UDP-N-acetyl-3-(1-carboxyvinyl)-D-glucosamine + NADPH + H+ (R03192, EC 1.3.1.98). Catalysed by UDP-N-acetylmuramate dehydrogenase: murB.

[Shikimate pathway, phosphoenolpyruvate + erythrose-4P => chorismate (module M00022, complete in this genome)]
(1) Phosphoenolpyruvate + D-Erythrose 4-phosphate <=> 2-Dehydro-3-deoxy-D-arabino-heptonate 7-phosphate. Phosphoenolpyruvate + D-Erythrose 4-phosphate + H2O <=> 2-Dehydro-3-deoxy-D-arabino-heptonate 7-phosphate + Orthophosphate (R01826, EC 2.5.1.54). Catalysed by 3-deoxy-7-phosphoheptulonate synthase: E6C67_20625.
(2) 2-Dehydro-3-deoxy-D-arabino-heptonate 7-phosphate <=> 3-Dehydroquinate. Reaction R03083.
(3) 3-Dehydroquinate <=> 3-Dehydroshikimate. 3-Dehydroquinate <=> 3-Dehydroshikimate + H2O (R03084, EC 4.2.1.10). Catalysed by 3-dehydroquinate dehydratase II: aroQ (E6C67_32585).
(4) 3-Dehydroshikimate <=> Shikimate. Reaction R02413.
(5) Shikimate <=> Shikimate 3-phosphate. Reaction R02412.
(6) Shikimate 3-phosphate <=> 5-O-(1-Carboxyvinyl)-3-phosphoshikimate. Phosphoenolpyruvate + Shikimate 3-phosphate <=> Orthophosphate + 5-O-(1-Carboxyvinyl)-3-phosphoshikimate (R03460, EC 2.5.1.19). Catalysed by 3-phosphoshikimate 1-carboxyvinyltransferase: aroA (E6C67_26200).
(7) 5-O-(1-Carboxyvinyl)-3-phosphoshikimate <=> Chorismate. 5-O-(1-Carboxyvinyl)-3-phosphoshikimate <=> Chorismate + Orthophosphate (R01714, EC 4.2.3.5). Catalysed by chorismate synthase: aroC (E6C67_24285).

[Tryptophan biosynthesis, chorismate => tryptophan (module M00023, complete in this genome)]
(1) Chorismate <=> Anthranilate. Chorismate + Ammonia <=> Anthranilate + Pyruvate + H2O (R00985, EC 4.1.3.27). Catalysed by anthranilate synthase component I: E6C67_35230. Alternatively: Chorismate + L-Glutamine <=> Anthranilate + Pyruvate + L-Glutamate (R00986, EC 4.1.3.27). Catalysed by anthranilate synthase component I: E6C67_35230.
(2) Anthranilate <=> N-(5-Phospho-D-ribosyl)anthranilate. Reaction R01073.
(3) N-(5-Phospho-D-ribosyl)anthranilate <=> 1-(2-Carboxyphenylamino)-1-deoxy-D-ribulose 5-phosphate. Reaction R03509.
(4) 1-(2-Carboxyphenylamino)-1-deoxy-D-ribulose 5-phosphate <=> Indoleglycerol phosphate. 1-(2-Carboxyphenylamino)-1-deoxy-D-ribulose 5-phosphate <=> Indoleglycerol phosphate + CO2 + H2O (R03508, EC 4.1.1.48). Catalysed by indole-3-glycerol phosphate synthase: trpC (E6C67_33320).
(5) Indoleglycerol phosphate <=> L-Tryptophan. L-Serine + Indoleglycerol phosphate <=> L-Tryptophan + D-Glyceraldehyde 3-phosphate + H2O (R02722, EC 4.2.1.20). Catalysed by tryptophan synthase alpha chain: E6C67_28495.

[Pyrimidine degradation, uracil => beta-alanine, thymine => 3-aminoisobutanoate (module M00046, complete in this genome)]
(1) Uracil <=> 5,6-Dihydrouracil. 5,6-Dihydrouracil + NAD+ <=> Uracil + NADH + H+ (R00977, EC 1.3.1.1). Catalysed by dihydropyrimidine dehydrogenase (NAD+) subunit PreA: preA (E6C67_01085).
(2) 5,6-Dihydrouracil <=> 3-Ureidopropionate. 5,6-Dihydrouracil + H2O <=> 3-Ureidopropionate (R02269, EC 3.5.2.2). Catalysed by dihydropyrimidinase: hydA (E6C67_01065), hydA (E6C67_12290).
(3) 3-Ureidopropionate <=> beta-Alanine. Reaction R00905.
(4) New starting compound: Thymine <=> (R)-5,6-Dihydrothymine. (R)-5,6-Dihydrothymine + NAD+ <=> Thymine + NADH + H+ (R11026, EC 1.3.1.1). Catalysed by dihydropyrimidine dehydrogenase (NAD+) subunit PreA: preA.
(5) (R)-5,6-Dihydrothymine <=> (R)-3-Ureidoisobutyrate. (R)-5,6-Dihydrothymine + H2O <=> (R)-3-Ureidoisobutyrate (R03055, EC 3.5.2.2). Catalysed by dihydropyrimidinase: hydA.
(6) (R)-3-Ureidoisobutyrate <=> (R)-3-Amino-2-methylpropanoate. Reaction R04666.

[Leucine degradation, leucine => acetoacetate + acetyl-CoA (module M00036, complete in this genome)]
(1) L-Leucine <=> 4-Methyl-2-oxopentanoate. Reaction R01090.
(2) 4-Methyl-2-oxopentanoate + Enzyme N6-(lipoyl)lysine => [Dihydrolipoyllysine-residue (2-methylpropanoyl)transferase] S-(3-methylbutanoyl)dihydrolipoyllysine. 4-Methyl-2-oxopentanoate + Thiamin diphosphate <=> 3-Methyl-1-hydroxybutyl-ThPP + CO2 (R07601, EC 1.2.4.4). Catalysed by 2-oxoisovalerate dehydrogenase E1 component subunit beta: E6C67_13025. Then: 3-Methyl-1-hydroxybutyl-ThPP + Enzyme N6-(lipoyl)lysine <=> [Dihydrolipoyllysine-residue (2-methylpropanoyl)transferase] S-(3-methylbutanoyl)dihydrolipoyllysine + Thiamin diphosphate (R07602, EC 1.2.4.4). Catalysed by 2-oxoisovalerate dehydrogenase E1 component subunit beta: E6C67_13025.
(3) [Dihydrolipoyllysine-residue (2-methylpropanoyl)transferase] S-(3-methylbutanoyl)dihydrolipoyllysine <=> 3-Methylbutanoyl-CoA + Enzyme N6-(dihydrolipoyl)lysine. Reaction R04097.
(4) Enzyme N6-(dihydrolipoyl)lysine <=> Enzyme N6-(lipoyl)lysine. Reaction R07618.
(5) From the product of step 3: 3-Methylbutanoyl-CoA <=> 3-Methylcrotonyl-CoA. 3-Methylbutanoyl-CoA + FAD <=> 3-Methylcrotonyl-CoA + FADH2 (R04095, EC 1.3.8.7). Catalysed by acyl-CoA dehydrogenase: E6C67_05315.
(6) 3-Methylcrotonyl-CoA <=> 3-Methylglutaconyl-CoA. ATP + 3-Methylcrotonyl-CoA + HCO3- <=> ADP + Orthophosphate + 3-Methylglutaconyl-CoA (R04138, EC 6.4.1.4). Catalysed by 3-methylcrotonyl-CoA carboxylase alpha subunit: E6C67_21490; 3-methylcrotonyl-CoA carboxylase beta subunit: E6C67_21500.
(7) 3-Methylglutaconyl-CoA <=> (S)-3-Hydroxy-3-methylglutaryl-CoA. Reaction R02085.
(8) (S)-3-Hydroxy-3-methylglutaryl-CoA <=> Acetoacetate. Reaction R01360.

[Histidine degradation, histidine => N-formiminoglutamate => glutamate (module M00045, complete in this genome)]
(1) L-Histidine <=> Urocanate. L-Histidine <=> Urocanate + Ammonia (R01168, EC 4.3.1.3). Catalysed by histidine ammonia-lyase: hutH (E6C67_15010).
(2) Urocanate <=> 4-Imidazolone-5-propanoate. 4-Imidazolone-5-propanoate <=> Urocanate + H2O (R02914, EC 4.2.1.49). Catalysed by urocanate hydratase: E6C67_15030.
(3) 4-Imidazolone-5-propanoate <=> N-Formimino-L-glutamate. Reaction R02288.
(4) N-Formimino-L-glutamate <=> N-Formyl-L-glutamate. N-Formimino-L-glutamate + H2O <=> N-Formyl-L-glutamate + Ammonia (R02286, EC 3.5.3.13). Catalysed by formimidoylglutamate deiminase: E6C67_15015.
(5) N-Formyl-L-glutamate <=> L-Glutamate. N-Formyl-L-glutamate + H2O <=> Formate + L-Glutamate (R00525, EC 3.5.1.68). Catalysed by N-formylglutamate deformylase: hutG (E6C67_15005), hutG (E6C67_33510).

[Citrate cycle, second carbon oxidation, 2-oxoglutarate => oxaloacetate (module M00011, complete in this genome)]
(1) 2-Oxoglutarate + Enzyme N6-(lipoyl)lysine => [Dihydrolipoyllysine-residue succinyltransferase] S-succinyldihydrolipoyllysine. Reaction R00621 then R03316 or R01700.
(2) [Dihydrolipoyllysine-residue succinyltransferase] S-succinyldihydrolipoyllysine => Succinyl-CoA + Enzyme N6-(dihydrolipoyl)lysine. Succinyl-CoA + Enzyme N6-(dihydrolipoyl)lysine <=> CoA + [Dihydrolipoyllysine-residue succinyltransferase] S-succinyldihydrolipoyllysine (R02570, EC 2.3.1.61). Catalysed by 2-oxoglutarate dehydrogenase E2 component (dihydrolipoamide succinyltransferase): odhB (E6C67_26070).
(3) Enzyme N6-(dihydrolipoyl)lysine <=> Enzyme N6-(lipoyl)lysine. Reaction R07618.
(4) Succinyl-CoA <=> Succinate. ATP + Succinate + CoA <=> ADP + Orthophosphate + Succinyl-CoA (R00405, EC 6.2.1.5). Catalysed by succinyl-CoA synthetase alpha subunit: sucD (E6C67_20925), sucD (E6C67_26060); succinyl-CoA synthetase beta subunit: sucC (E6C67_20930), sucC (E6C67_26055).
(5) Succinate <=> Fumarate. Quinone + Succinate <=> Hydroquinone + Fumarate (R02164, EC 1.3.5.1). Catalysed by succinate dehydrogenase cytochrome b subunit: sdhC (E6C67_26975); succinate dehydrogenase membrane anchor subunit: sdhD (E6C67_26970).
(6) Fumarate <=> (S)-Malate. (S)-Malate <=> Fumarate + H2O (R01082, EC 4.2.1.2). Catalysed by fumarate hydratase, class II: fumC (E6C67_22210).
(7) (S)-Malate <=> Oxaloacetate. Reaction R00342 (mdh), as in step 6 of module M00012.

[Lipoic acid biosynthesis, plants and bacteria, octanoyl-ACP => dihydrolipoyl-E2/H (module M00881, complete in this genome)]
(1) Octanoyl-[acp] <=> [Lipoyl-carrier protein E2]-N6-octanoyl-L-lysine. Octanoyl-[acp] + Lipoyl-carrier protein E2 <=> [Lipoyl-carrier protein E2]-N6-octanoyl-L-lysine + Acyl-carrier protein (R12427, EC 2.3.1.181). Catalysed by lipoyl(octanoyl) transferase: lipB (E6C67_29895).
(2) [Lipoyl-carrier protein E2]-N6-octanoyl-L-lysine <=> Enzyme N6-(dihydrolipoyl)lysine. [Lipoyl-carrier protein E2]-N6-octanoyl-L-lysine + [Fe-S] cluster scaffold protein carrying a [4Fe-4S]2+ cluster + 2 S-Adenosyl-L-methionine + 2 Reduced [2Fe-2S] ferredoxin + 8 H+ <=> Enzyme N6-(dihydrolipoyl)lysine + [Fe-S] cluster scaffold protein + 2 Hydrogen sulfide + 4 Fe2+ + 2 L-Methionine + 2 5'-Deoxyadenosine + 2 Oxidized [2Fe-2S] ferredoxin (R12423, EC 2.8.1.8). Catalysed by lipoyl synthase: lipA (E6C67_31675), lipA (E6C67_34525).
(3) From the substrate of step 1: Octanoyl-[acp] <=> [Glycine cleavage system H]-N6-octanoyl-L-lysine. Octanoyl-[acp] + Glycine cleavage system H <=> [Glycine cleavage system H]-N6-octanoyl-L-lysine + Acyl-carrier protein (R12428, EC 2.3.1.181). Catalysed by lipoyl(octanoyl) transferase: lipB.
(4) [Glycine cleavage system H]-N6-octanoyl-L-lysine <=> Dihydrolipoylprotein. [Glycine cleavage system H]-N6-octanoyl-L-lysine + [Fe-S] cluster scaffold protein carrying a [4Fe-4S]2+ cluster + 2 S-Adenosyl-L-methionine + 2 Reduced [2Fe-2S] ferredoxin + 8 H+ <=> Dihydrolipoylprotein + [Fe-S] cluster scaffold protein + 2 Hydrogen sulfide + 4 Fe2+ + 2 L-Methionine + 2 5'-Deoxyadenosine + 2 Oxidized [2Fe-2S] ferredoxin (R12424, EC 2.8.1.8). Catalysed by lipoyl synthase: lipA.

[Pentose phosphate pathway, non-oxidative phase, fructose-6P => ribose-5P (module M00007, complete in this genome)]
(1) D-Fructose 6-phosphate + D-Glyceraldehyde 3-phosphate <=> D-Erythrose 4-phosphate + D-Xylulose 5-phosphate. Reaction R01067.
(2) D-Erythrose 4-phosphate + D-Fructose 6-phosphate <=> Sedoheptulose 7-phosphate + D-Glyceraldehyde 3-phosphate. Sedoheptulose 7-phosphate + D-Glyceraldehyde 3-phosphate <=> D-Erythrose 4-phosphate + D-Fructose 6-phosphate (R08575, EC 2.2.1.2). Catalysed by transaldolase: fsa (E6C67_25770).
(3) Sedoheptulose 7-phosphate + D-Glyceraldehyde 3-phosphate <=> D-Ribose 5-phosphate + D-Xylulose 5-phosphate. Reaction R01641.
(4) D-Xylulose 5-phosphate <=> D-Ribulose 5-phosphate. D-Ribulose 5-phosphate <=> D-Xylulose 5-phosphate (R01529, EC 5.1.3.1). Catalysed by ribulose-phosphate 3-epimerase: E6C67_07345.
(5) D-Ribulose 5-phosphate <=> D-Ribose 5-phosphate. D-Ribose 5-phosphate <=> D-Ribulose 5-phosphate (R01056, EC 5.3.1.6). Catalysed by ribose 5-phosphate isomerase B: rpiB (E6C67_32240).

[Betaine biosynthesis, choline => betaine (module M00555, complete in this genome)]
(1) Choline <=> Betaine aldehyde. Choline + Acceptor <=> Betaine aldehyde + Reduced acceptor (R01025, EC 1.1.99.1). Catalysed by choline dehydrogenase: betA (E6C67_22520).
(2) Betaine aldehyde <=> Betaine. Betaine aldehyde + NAD+ + H2O <=> Betaine + NADH + 2 H+ (R02565, EC 1.2.1.8). Catalysed by betaine-aldehyde dehydrogenase: betB (E6C67_22525). Alternatively: Betaine aldehyde + NADP+ + H2O <=> Betaine + NADPH + 2 H+ (R02566, EC 1.2.1.8). Catalysed by betaine-aldehyde dehydrogenase: betB.

[Assimilatory nitrate reduction, nitrate => ammonia (module M00531, complete in this genome)]
(1) Nitrate <=> Nitrite. Reaction R00798 (napA), as in step 1 of module M00529.
(2) Nitrite <=> Ammonia. Ammonia + 3 NAD+ + 2 H2O <=> Nitrite + 3 NADH + 3 H+ (R00787, EC 1.7.1.4). Catalysed by nitrite reductase [NAD(P)H] small subunit: nirD (E6C67_09860). Alternatively: Ammonia + 3 NADP+ + 2 H2O <=> Nitrite + 3 NADPH + 3 H+ (R00789, EC 1.7.1.4). Catalysed by nitrite reductase [NAD(P)H] small subunit: nirD.

[Leucine biosynthesis, 2-oxoisovalerate => 2-oxoisocaproate (module M00432, complete in this genome)]
(1) 3-Methyl-2-oxobutanoic acid + Acetyl-CoA <=> alpha-Isopropylmalate. Reaction R01213.
(2) alpha-Isopropylmalate => (2R,3S)-3-Isopropylmalate. alpha-Isopropylmalate <=> 2-Isopropylmaleate + H2O (R03968, EC 4.2.1.33). Catalysed by 3-isopropylmalate/(R)-2-methylmalate dehydratase large subunit: E6C67_06550. Then: (2R,3S)-3-Isopropylmalate <=> 2-Isopropylmaleate + H2O (R04001, EC 4.2.1.33). Catalysed by 3-isopropylmalate/(R)-2-methylmalate dehydratase large subunit: E6C67_06550.
(3) (2R,3S)-3-Isopropylmalate <=> 4-Methyl-2-oxopentanoate. (2R,3S)-3-Isopropylmalate + NAD+ <=> (2S)-2-Isopropyl-3-oxosuccinate + NADH + H+ (R04426, EC 1.1.1.85). Catalysed by 3-isopropylmalate dehydrogenase: leuB (E6C67_31630). Then: 4-Methyl-2-oxopentanoate + CO2 <=> (2S)-2-Isopropyl-3-oxosuccinate (R01652). Non-enzymatic.

[Pyruvate oxidation, pyruvate => acetyl-CoA (module M00307, complete in this genome)]
(1) Pyruvate + Thiamin diphosphate => 2-(alpha-Hydroxyethyl)thiamine diphosphate. Pyruvate + Thiamin diphosphate <=> 2-(alpha-Hydroxyethyl)thiamine diphosphate + CO2 (R00014, EC 1.2.4.1, 2.2.1.6). Catalysed by pyruvate dehydrogenase E1 component subunit alpha: pdhA (E6C67_18580), pdhA (E6C67_34555); pyruvate dehydrogenase E1 component: E6C67_17135; acetolactate synthase I/III small subunit: ilvN.
(2) 2-(alpha-Hydroxyethyl)thiamine diphosphate + Enzyme N6-(lipoyl)lysine <=> [Dihydrolipoyllysine-residue acetyltransferase] S-acetyldihydrolipoyllysine + Thiamin diphosphate (R03270, EC 1.2.4.1). Catalysed by pyruvate dehydrogenase E1 component subunit alpha: pdhA; pyruvate dehydrogenase E1 component: E6C67_17135.
(3) [Dihydrolipoyllysine-residue acetyltransferase] S-acetyldihydrolipoyllysine => Acetyl-CoA + Enzyme N6-(dihydrolipoyl)lysine. Acetyl-CoA + Enzyme N6-(dihydrolipoyl)lysine <=> CoA + [Dihydrolipoyllysine-residue acetyltransferase] S-acetyldihydrolipoyllysine (R02569, EC 2.3.1.12). Catalysed by pyruvate dehydrogenase E2 component (dihydrolipoyllysine-residue acetyltransferase): E6C67_31690.
- Alternative to steps 1-3: Pyruvate <=> Acetyl-CoA. Pyruvate + CoA + NAD+ <=> Acetyl-CoA + CO2 + NADH + H+ (R00209, EC 1.2.1.104). Catalysed by pyruvate dehydrogenase E1 component subunit alpha: pdhA; pyruvate dehydrogenase E1 component: E6C67_17135; pyruvate dehydrogenase E2 component (dihydrolipoyllysine-residue acetyltransferase): E6C67_31690. Alternatively: 2 Reduced ferredoxin + Acetyl-CoA + CO2 + 2 H+ <=> 2 Oxidized ferredoxin + Pyruvate + CoA (R01196, EC 1.2.7.1). Catalysed by pyruvate-ferredoxin/flavodoxin oxidoreductase: nifJ (E6C67_15530). Alternatively: Pyruvate + CoA + Oxidized flavodoxin <=> Acetyl-CoA + CO2 + Reduced flavodoxin (R10866, EC 1.2.8.1). Catalysed by pyruvate-ferredoxin/flavodoxin oxidoreductase: nifJ.
(4) Enzyme N6-(dihydrolipoyl)lysine <=> Enzyme N6-(lipoyl)lysine. Reaction R07618.

[dTDP-L-Rha biosynthesis, Glc-1P => dTDP-L-Rha (module M00793, complete in this genome)]
(1) D-Glucose 1-phosphate <=> dTDP-glucose. dTTP + D-Glucose 1-phosphate <=> Diphosphate + dTDP-glucose (R02328, EC 2.7.7.24). Catalysed by glucose-1-phosphate thymidylyltransferase: rfbA (E6C67_03340).
(2) dTDP-glucose <=> dTDP-4-oxo-6-deoxy-D-glucose. dTDP-glucose <=> dTDP-4-oxo-6-deoxy-D-glucose + H2O (R06513, EC 4.2.1.46). Catalysed by dTDP-glucose 4,6-dehydratase: rfbB (E6C67_03350).
(3) dTDP-4-oxo-6-deoxy-D-glucose <=> dTDP-4-dehydro-beta-L-rhamnose. Reaction R06514.
(4) dTDP-4-dehydro-beta-L-rhamnose <=> dTDP-L-rhamnose. dTDP-L-rhamnose + NADP+ <=> dTDP-4-dehydro-beta-L-rhamnose + NADPH + H+ (R02777, EC 1.1.1.133). Catalysed by dTDP-4-dehydrorhamnose reductase: rfbD (E6C67_03345).

[Glutathione biosynthesis, glutamate => glutathione (module M00118, complete in this genome)]
(1) L-Glutamate <=> gamma-L-Glutamyl-L-cysteine. ATP + L-Glutamate + L-Cysteine <=> ADP + Orthophosphate + gamma-L-Glutamyl-L-cysteine (R00894, EC 6.3.2.2). Catalysed by glutamate---cysteine ligase: E6C67_31505.
(2) gamma-L-Glutamyl-L-cysteine <=> Glutathione. ATP + gamma-L-Glutamyl-L-cysteine + Glycine <=> ADP + Orthophosphate + Glutathione (R00497, EC 6.3.2.3). Catalysed by glutathione synthase: gshB (E6C67_27285).

[Entner-Doudoroff pathway, glucose-6P => glyceraldehyde-3P + pyruvate (module M00008, complete in this genome)]
(1) beta-D-Glucose 6-phosphate <=> D-Glucono-1,5-lactone 6-phosphate. beta-D-Glucose 6-phosphate + NADP+ <=> D-Glucono-1,5-lactone 6-phosphate + NADPH + H+ (R02736, EC 1.1.1.363, 1.1.1.49). Catalysed by glucose-6-phosphate 1-dehydrogenase: zwf (E6C67_17655).
(2) D-Glucono-1,5-lactone 6-phosphate <=> 6-Phospho-D-gluconate. D-Glucono-1,5-lactone 6-phosphate + H2O <=> 6-Phospho-D-gluconate (R02035, EC 3.1.1.31). Catalysed by 6-phosphogluconolactonase: pgl (E6C67_19025); 6-phosphogluconolactonase: E6C67_06935.
(3) 6-Phospho-D-gluconate <=> 2-Dehydro-3-deoxy-6-phospho-D-gluconate. Reaction R02036.
(4) 2-Dehydro-3-deoxy-6-phospho-D-gluconate <=> D-Glyceraldehyde 3-phosphate + Pyruvate. Reaction R05605.

[Phosphate acetyltransferase-acetate kinase pathway, acetyl-CoA => acetate (module M00579, complete in this genome)]
(1) Acetyl-CoA <=> Acetyl phosphate. Acetyl-CoA + Orthophosphate <=> CoA + Acetyl phosphate (R00230, EC 2.3.1.8). Catalysed by phosphate acetyltransferase: E6C67_31180.
(2) Acetyl phosphate <=> Acetate. ATP + Acetate <=> ADP + Acetyl phosphate (R00315, EC 2.7.2.1). Catalysed by acetate kinase: E6C67_06810.

[Proline degradation, proline => glutamate (module M00970, complete in this genome)]
(1) L-Proline <=> (S)-1-Pyrroline-5-carboxylate. L-Proline + Quinone <=> (S)-1-Pyrroline-5-carboxylate + Hydroquinone (R01253, EC 1.5.5.2). Catalysed by RHH-type transcriptional regulator, proline utilization regulon repressor / proline dehydrogenase / delta 1-pyrroline-5-carboxylate dehydrogenase: putA (E6C67_08070).
(2) (S)-1-Pyrroline-5-carboxylate <=> L-Glutamate 5-semialdehyde. L-Glutamate 5-semialdehyde <=> (S)-1-Pyrroline-5-carboxylate + H2O (R03314). Non-enzymatic.
(3) L-Glutamate 5-semialdehyde <=> L-Glutamate. L-Glutamate 5-semialdehyde + NADP+ + H2O <=> L-Glutamate + NADPH + H+ (R13148, EC 1.2.1.88). Catalysed by RHH-type transcriptional regulator, proline utilization regulon repressor / proline dehydrogenase / delta 1-pyrroline-5-carboxylate dehydrogenase: putA.

[Ectoine degradation, ectoine => aspartate (module M00919, complete in this genome)]
(1) Ectoine <=> N(alpha)-Acetyl-L-2,4-diaminobutyrate. Ectoine + H2O <=> N(alpha)-Acetyl-L-2,4-diaminobutyrate (R09800, EC 3.5.4.44). Catalysed by ectoine hydrolase: doeA (E6C67_06275).
(2) N(alpha)-Acetyl-L-2,4-diaminobutyrate <=> L-2,4-Diaminobutanoate. N(alpha)-Acetyl-L-2,4-diaminobutyrate + H2O <=> L-2,4-Diaminobutanoate + Acetate (R09801, EC 3.5.1.125). Catalysed by N2-acetyl-L-2,4-diaminobutanoate deacetylase: doeB (E6C67_06280).
(3) L-2,4-Diaminobutanoate <=> L-Aspartate 4-semialdehyde. Reaction R06977.
(4) L-Aspartate 4-semialdehyde <=> L-Aspartate. Reaction R09805.

[Pimeloyl-ACP biosynthesis, BioC-BioH pathway, malonyl-ACP => pimeloyl-ACP (module M00572, partly present)]
(1) Malonyl-[acyl-carrier protein] <=> Malonyl-[acp] methyl ester. Reaction R09543.
(2) Malonyl-[acp] methyl ester <=> 3-Ketoglutaryl-[acp] methyl ester. Malonyl-[acp] methyl ester + Malonyl-[acyl-carrier protein] <=> 3-Ketoglutaryl-[acp] methyl ester + CO2 + Acyl-carrier protein (R10115, EC 2.3.1.179, 2.3.1.41). Catalysed by 3-oxoacyl-[acyl-carrier-protein] synthase I: E6C67_05700; 3-oxoacyl-[acyl-carrier-protein] synthase II: fabF.
(3) 3-Ketoglutaryl-[acp] methyl ester <=> 3-Hydroxyglutaryl-[acp] methyl ester. 3-Ketoglutaryl-[acp] methyl ester + NADPH + H+ <=> 3-Hydroxyglutaryl-[acp] methyl ester + NADP+ (R10116, EC 1.1.1.100). Catalysed by 3-oxoacyl-[acyl-carrier protein] reductase: E6C67_00610.
(4) 3-Hydroxyglutaryl-[acp] methyl ester <=> Enoylglutaryl-[acp] methyl ester. 3-Hydroxyglutaryl-[acp] methyl ester <=> Enoylglutaryl-[acp] methyl ester + H2O (R10117, EC 4.2.1.59). Catalysed by 3-hydroxyacyl-[acyl-carrier-protein] dehydratase: fabZ.
(5) Enoylglutaryl-[acp] methyl ester <=> Glutaryl-[acp] methyl ester. Enoylglutaryl-[acp] methyl ester + NADPH + H+ <=> Glutaryl-[acp] methyl ester + NADP+ (R10118, EC 1.3.1.10). Catalysed by enoyl-[acyl-carrier protein] reductase I: fabI.
(6) Glutaryl-[acp] methyl ester <=> 3-Ketopimeloyl-[acp] methyl ester. Glutaryl-[acp] methyl ester + Malonyl-[acyl-carrier protein] <=> 3-Ketopimeloyl-[acp] methyl ester + CO2 + Acyl-carrier protein (R10119, EC 2.3.1.179, 2.3.1.41). Catalysed by 3-oxoacyl-[acyl-carrier-protein] synthase I: E6C67_05700; 3-oxoacyl-[acyl-carrier-protein] synthase II: fabF.
(7) 3-Ketopimeloyl-[acp] methyl ester <=> 3-Hydroxypimeloyl-[acp] methyl ester. 3-Ketopimeloyl-[acp] methyl ester + NADPH + H+ <=> 3-Hydroxypimeloyl-[acp] methyl ester + NADP+ (R10120, EC 1.1.1.100). Catalysed by 3-oxoacyl-[acyl-carrier protein] reductase: E6C67_00610.
(8) 3-Hydroxypimeloyl-[acp] methyl ester <=> Enoylpimeloyl-[acp] methyl ester. 3-Hydroxypimeloyl-[acp] methyl ester <=> Enoylpimeloyl-[acp] methyl ester + H2O (R10121, EC 4.2.1.59). Catalysed by 3-hydroxyacyl-[acyl-carrier-protein] dehydratase: fabZ.
(9) Enoylpimeloyl-[acp] methyl ester <=> Pimeloyl-[acyl-carrier protein] methyl ester. Enoylpimeloyl-[acp] methyl ester + NADPH + H+ <=> Pimeloyl-[acyl-carrier protein] methyl ester + NADP+ (R10122, EC 1.3.1.10). Catalysed by enoyl-[acyl-carrier protein] reductase I: fabI.
(10) Pimeloyl-[acyl-carrier protein] methyl ester <=> Pimeloyl-[acyl-carrier protein]. Reaction R09725.

[PreQ1 biosynthesis, GTP => 7-Aminomethyl-7-deazaguanine (module M00988, partly present)]
(1) GTP <=> Formamidopyrimidine nucleoside triphosphate. GTP + H2O <=> Formamidopyrimidine nucleoside triphosphate (R00428, EC 3.5.4.16). Catalysed by GTP cyclohydrolase IA: folE (E6C67_27445).
(2) Formamidopyrimidine nucleoside triphosphate <=> 2,5-Diaminopyrimidine nucleoside triphosphate. Formamidopyrimidine nucleoside triphosphate + H2O <=> 2,5-Diaminopyrimidine nucleoside triphosphate + Formate (R05046, EC 3.5.4.16). Catalysed by GTP cyclohydrolase IA: folE.
(3) 2,5-Diaminopyrimidine nucleoside triphosphate <=> 2,5-Diamino-6-(5'-triphosphoryl-3',4'-trihydroxy-2'-oxopentyl)-amino-4-oxopyrimidine (R05048, EC 3.5.4.16). Catalysed by GTP cyclohydrolase IA: folE.
(4) 2,5-Diamino-6-(5'-triphosphoryl-3',4'-trihydroxy-2'-oxopentyl)-amino-4-oxopyrimidine <=> 7,8-Dihydroneopterin 3'-triphosphate. 7,8-Dihydroneopterin 3'-triphosphate + H2O <=> 2,5-Diamino-6-(5'-triphosphoryl-3',4'-trihydroxy-2'-oxopentyl)-amino-4-oxopyrimidine (R04639, EC 3.5.4.16). Catalysed by GTP cyclohydrolase IA: folE.
(5) 7,8-Dihydroneopterin 3'-triphosphate <=> 6-Carboxy-5,6,7,8-tetrahydropterin. Reaction R09959.
(6) 6-Carboxy-5,6,7,8-tetrahydropterin <=> 7-Carboxy-7-carbaguanine. Reaction R10002.
(7) 7-Carboxy-7-carbaguanine <=> 7-Cyano-7-carbaguanine. 2 ATP + Ammonia + 7-Carboxy-7-carbaguanine <=> 2 AMP + 2 Diphosphate + 7-Cyano-7-carbaguanine (R09978, EC 6.3.4.20). Catalysed by 7-cyano-7-deazaguanine synthase: queC (E6C67_30645).
(8) 7-Cyano-7-carbaguanine <=> 7-Aminomethyl-7-carbaguanine. 7-Aminomethyl-7-carbaguanine + 2 NADP+ <=> 7-Cyano-7-carbaguanine + 2 NADPH + 2 H+ (R07605, EC 1.7.1.13). Catalysed by 7-cyano-7-deazaguanine reductase: queF (E6C67_23700).

[Methylcitrate cycle (module M00982, partly present)]
(1) Oxaloacetate + Propanoyl-CoA <=> 2-Methylcitrate. Reaction R00931.
(2) 2-Methylcitrate <=> 2-Methyl-trans-aconitate. Reaction R11263.
(3) 2-Methyl-trans-aconitate <=> (Z)-But-2-ene-1,2,3-tricarboxylate. Reaction R11264.
(4) (Z)-But-2-ene-1,2,3-tricarboxylate <=> (2S,3R)-3-Hydroxybutane-1,2,3-tricarboxylate. (2S,3R)-3-Hydroxybutane-1,2,3-tricarboxylate <=> (Z)-But-2-ene-1,2,3-tricarboxylate + H2O (R04425, EC 4.2.1.99). Catalysed by aconitate hydratase 2 / 2-methylisocitrate dehydratase: acnB; aconitate hydratase A / 2-methylisocitrate dehydratase: acnA.
(5) (2S,3R)-3-Hydroxybutane-1,2,3-tricarboxylate <=> Succinate. (2S,3R)-3-Hydroxybutane-1,2,3-tricarboxylate <=> Pyruvate + Succinate (R00409, EC 4.1.3.30). Catalysed by isocitrate/methylisocitrate lyase: aceA.
(6) Succinate <=> Fumarate. Reaction R02164 (sdhC, sdhD), as in step 5 of module M00011.
(7) Fumarate <=> (S)-Malate. Reaction R01082 (fumC), as in step 6 of module M00011.
(8) (S)-Malate <=> Oxaloacetate. Reaction R00342 (mdh), as in step 6 of module M00012.

[ADP-LDmanHep biosynthesis, sedoheptulose-7P => ADP-LDmanHep (module M00064, partly present)]
(1) Sedoheptulose 7-phosphate <=> D-glycero-beta-D-manno-Heptose 7-phosphate (R05645, EC 5.3.1.28). Catalysed by D-sedoheptulose 7-phosphate isomerase: E6C67_03545.
(2) D-glycero-beta-D-manno-Heptose 7-phosphate <=> D-glycero-beta-D-manno-Heptose 1,7-bisphosphate. ATP + D-glycero-beta-D-manno-Heptose 7-phosphate <=> ADP + D-glycero-beta-D-manno-Heptose 1,7-bisphosphate (R05646, EC 2.7.1.167). Catalysed by D-beta-D-heptose 7-phosphate kinase / D-beta-D-heptose 1-phosphate adenosyltransferase: rfaE1 (E6C67_25840).
(3) D-glycero-beta-D-manno-Heptose 1,7-bisphosphate <=> D-glycero-beta-D-manno-Heptose 1-phosphate. Reaction R05647.
(4) D-glycero-beta-D-manno-Heptose 1-phosphate <=> ADP-D-glycero-beta-D-manno-heptose. ATP + D-glycero-beta-D-manno-Heptose 1-phosphate <=> Diphosphate + ADP-D-glycero-beta-D-manno-heptose (R05644, EC 2.7.7.70). Catalysed by D-beta-D-heptose 7-phosphate kinase / D-beta-D-heptose 1-phosphate adenosyltransferase: rfaE1.
(5) ADP-D-glycero-beta-D-manno-heptose <=> ADP-L-glycero-beta-D-manno-heptose (R05176, EC 5.1.3.20). Catalysed by ADP-L-glycero-D-manno-heptose 6-epimerase: rfaD (E6C67_24345).

[Molybdenum cofactor biosynthesis, GTP => molybdenum cofactor (module M00880, partly present)]
(1) GTP <=> (8S)-3',8-Cyclo-7,8-dihydroguanosine 5'-triphosphate. GTP + S-Adenosyl-L-methionine + Reduced acceptor <=> (8S)-3',8-Cyclo-7,8-dihydroguanosine 5'-triphosphate + 5'-Deoxyadenosine + L-Methionine + Acceptor (R09394, EC 4.1.99.22). Catalysed by GTP 3',8-cyclase: moaA (E6C67_31300).
(2) (8S)-3',8-Cyclo-7,8-dihydroguanosine 5'-triphosphate <=> Precursor Z. (8S)-3',8-Cyclo-7,8-dihydroguanosine 5'-triphosphate + H2O <=> Precursor Z + Diphosphate (R11372, EC 4.6.1.17). Catalysed by cyclic pyranopterin monophosphate synthase: moaC (E6C67_33310).
(3) Precursor Z <=> Molybdopterin. Precursor Z + 2 Thiocarboxy-[sulfur-carrier protein] <=> Molybdopterin + 2 Sulfur-carrier protein (R09395, EC 2.8.1.12). Catalysed by molybdopterin synthase catalytic subunit: moaE (E6C67_34670).
(4) Molybdopterin <=> Adenylated molybdopterin. ATP + Molybdopterin <=> Diphosphate + Adenylated molybdopterin (R09726, EC 2.7.7.75). Catalysed by molybdopterin adenylyltransferase: moaB (E6C67_08985).
(5) Adenylated molybdopterin <=> Molybdoenzyme molybdenum cofactor. Reaction R09735.

[Adenine ribonucleotide degradation, AMP => Urate (module M00958, partly present)]
(1) AMP <=> IMP. Reaction R00181.
(2) IMP <=> Inosine. IMP + H2O <=> Inosine + Orthophosphate (R01126, EC 3.1.3.5). Catalysed by 5'/3'-nucleotidase: surE (E6C67_34145).
(3) From the substrate of step 1: AMP <=> Adenosine. AMP + H2O <=> Adenosine + Orthophosphate (R00183, EC 3.1.3.5). Catalysed by 5'/3'-nucleotidase: surE.
(4) Adenosine <=> Inosine. Adenosine + H2O <=> Inosine + Ammonia (R01560, EC 3.5.4.4). Catalysed by purine-nucleoside/S-methyl-5'-thioadenosine phosphorylase / adenosine deaminase: pgeF (E6C67_24360).
(5) Inosine <=> Hypoxanthine. Inosine + Orthophosphate <=> Hypoxanthine + alpha-D-Ribose 1-phosphate (R01863, EC 2.4.2.1). Catalysed by purine-nucleoside/S-methyl-5'-thioadenosine phosphorylase / adenosine deaminase: pgeF.
(6) Hypoxanthine <=> Xanthine. Reaction R01768 or R01769.
(7) Xanthine <=> Urate. Reaction R02103 or R02107.

[Urea cycle (module M00029, partly present)]
(1) Ammonia <=> Carbamoyl phosphate. Reaction R00149.
(2) Carbamoyl phosphate + L-Ornithine <=> L-Citrulline. Carbamoyl phosphate + L-Ornithine <=> Orthophosphate + L-Citrulline (R01398, EC 2.1.3.3). Catalysed by ornithine carbamoyltransferase: argF (E6C67_29730).
